One subsystem of AGORA2 Escherichia sp TW09308, a genome-scale metabolic model of Escherichia sp TW09308, version 2.01: 21 reactions and 16 genes.

reaction | equation | compartment | EC | gene rule | PMID
4-amino-4-deoxychorismate synthase | chorismate + L-glutamine → 4-amino-4-deoxychorismate + L-glutamate | cytosol | 2.6.1.85 | ESM_RS0123030 or ESM_RS0109385 or ESM_RS0102655 | -
4-aminobenzoate synthase | 4-amino-4-deoxychorismate → 4-Aminobenzoate + H+ + Pyruvate | cytosol | 4.1.3.38 | ESM_RS0107550 | -
dihydropteroate synthase | 2-Amino-4-hydroxy-6-hydroxymethyl-7,8-dihydropteridine + 4-Aminobenzoate → Dihydropteroate + H2O | cytosol | 2.5.1.15 | ESM_RS0115875 | -
dihydrofolate synthase | ATP + Dihydropteroate + L-glutamate → ADP + 7,8-Dihydrofolate + H+ + phosphate | cytosol | 6.3.2.12 | ESM_RS0106135 and ESM_RS0106135 | -
dihydrofolate reductase | 7,8-Dihydrofolate + NADP+ ⇌ Folate + NADPH | cytosol | 1.5.1.3 | ESM_RS0101725 or ESM_RS0111150 | -
Dihydrofolate Reductase | 7,8-Dihydrofolate + H+ + NADPH ⇌ NADP+ + 5,6,7,8-Tetrahydrofolate | cytosol | 1.5.1.3 | ESM_RS0101725 or ESM_RS0111150 | -
TetrahydrofolateL-glutamate gamma-ligase (ADP-forming) | ATP + L-glutamate + 5,6,7,8-Tetrahydrofolate → ADP + H+ + phosphate + Tetrahydrofolyl-[Glu](2) | cytosol | 6.3.2.17 | ESM_RS0106135 and ESM_RS0106135 | -
dihydropteroate synthase | 2-Amino-4-hydroxy-6-hydroxymethyl-7,8-dihydropteridine diphosphate + 4-Aminobenzoate → Dihydropteroate + Diphosphate | cytosol | 2.5.1.15 | ESM_RS0115875 | -
Folylpolyglutamate Synthetase (10Fthf) | 10-Formyltetrahydrofolate + ATP + 4 L-glutamate → 10-formyltetrahydrofolate-[Glu](5) + ADP + 3 H2O + H+ + phosphate | cytosol | 6.3.2.17 | ESM_RS0106135 and ESM_RS0106135 | -
alkaline phosphatase (Dihydroneopterin) | 7,8-dihydroneopterin 3-triphosphate(4-) + 3 H2O → Dihydroneopterin + 2 H+ + 3 phosphate | cytosol | 3.1.3.1 | ESM_RS0117210 | -
dihydroneopterin aldolase | Dihydroneopterin → 2-Amino-4-hydroxy-6-hydroxymethyl-7,8-dihydropteridine + glycolaldehyde | cytosol | 4.1.2.25 | ESM_RS0114040 | -
2-amino-4-hydroxy-6-hydroxymethyldihydropteridine diphosphokinase | 2-Amino-4-hydroxy-6-hydroxymethyl-7,8-dihydropteridine + ATP → 2-Amino-4-hydroxy-6-hydroxymethyl-7,8-dihydropteridine diphosphate + AMP + H+ | cytosol | 2.7.6.3 | ESM_RS0110700 | -
5-Formethyltetrahydrofolate Cyclo-Ligase | 5-formyltetrahydrofolate(2-) + ATP → ADP + 5,10-Methenyltetrahydrofolate + phosphate | cytosol | 6.3.3.2 | ESM_RS0113110 | -
Methenyltetrahydrofolate Cyclohydrolase | H2O + 5,10-Methenyltetrahydrofolate ⇌ 10-Formyltetrahydrofolate + H+ | cytosol | 3.5.4.9 | ESM_RS0120785 and ESM_RS0120785 | -
formyltetrahydrofolate deformylase | 10-Formyltetrahydrofolate + H2O → Formate + H+ + 5,6,7,8-Tetrahydrofolate | cytosol | 3.5.1.10 | ESM_RS0101100 | -
Methylenetetrahydrofolate Dehydrogenase (NADP) | 5,10-Methylenetetrahydrofolate + NADP+ ⇌ 5,10-Methenyltetrahydrofolate + NADPH | cytosol | 1.5.1.5 | ESM_RS0120785 and ESM_RS0120785 | -
methylenetetrahydrofolate reductase NADPH2 | 5-Methyltetrahydrofolate + NADP+ ⇌ 2 H+ + 5,10-Methylenetetrahydrofolate + NADPH | cytosol | 1.5.1.20 | ESM_RS0104485 | -
GTP 7, 8-8, 9-Dihydrolase | GTP + H2O → Formamidopyrimidine nucleoside triphosphate | cytosol | 3.5.4.16 | ESM_RS0116800 | -
Formamidopyrimidine Nucleoside Triphosphate 7, 8-8, 9-Dihydrolase | Formamidopyrimidine nucleoside triphosphate + H2O → 2,5-Diaminopyrimidine nucleoside triphosphate + Formate + H+ | cytosol | 3.5.4.16 | ESM_RS0116800 | -
GTP 7, 8-8, 9-Dihydrolase | 2,5-Diaminopyrimidine nucleoside triphosphate → 2,5-Diamino-6-(5-triphosphoryl-3,4-trihydroxy-2-oxopentyl)- amino-4-oxopyrimidine | cytosol | 3.5.4.16 | ESM_RS0116800 | -
2-Amino-4-Hydroxy-6- (Erythro-1, 2, 3-Trihydroxypropyl) Dihydropteridine Triphosphate 7, 8-8, 9-Dihydrolase | 7,8-dihydroneopterin 3-triphosphate(4-) + H2O → 2,5-Diamino-6-(5-triphosphoryl-3,4-trihydroxy-2-oxopentyl)- amino-4-oxopyrimidine | cytosol | 3.5.4.16 | ESM_RS0116800 | -

Subsystem: Folate metabolism